Drug metabolism - cytochrome P450 in Legionella micdadei
Subsystem of 451.12 (emmamglass/PATHGENN), a genome-scale metabolic model of Legionella micdadei. It holds 5 reactions and 15 genes.
The model file names no subsystems; reactions are grouped by the subsystem or pathway that their identifiers have in BiGG, VMH, KEGG or MetaCyc, so a group may be only a fragment of its pathway.
Gene identifiers with a prefix, such as calo:Cal7507_4477, appear to be sequence matches in KEGG and can belong to other species.

1. 4-Glutathionyl Cyclophosphamide Hydrolase, EC 2.5.1.18
   Aldophosphamide + GSH <=> 4-Glutathionyl cyclophosphamide + H2O  (cytosol)
   Genes: calo:Cal7507_4477 or samy:DB32_006865 or hoh:Hoch_1299 or tmc:LMI_1196 or app:CAP2UW1_3233 or hsi:BOX17_13615 or mrm:A7982_02346

2. 2-phenyl-1,3-propanediol monocarbamate:NAD+ oxidoreductase, EC 1.1.1.1
   2-Phenyl-1,3-propanediol monocarbamate + NAD <=> 3-Carbamoyl-2-phenylpropionaldehyde + NADH + H+  (cytosol)
   Genes: gmc:GY4MC1_3092 or reh:H16_B1699 or lil:LA_0325 or tmc:LMI_1192 or sca:SCA_2269 or hya:HY04AAS1_1631 or tmc:LMI_2558

3. 4-hydroxy-5-phenyltetrahydro-1,3-oxazin-2-one:NAD+ oxidoreductase, EC 1.1.1.1
   4-Hydroxy-5-phenyltetrahydro-1,3-oxazin-2-one + NAD => 5-Phenyl-1,3-oxazinane-2,4-dione + NADH + H+  (cytosol)
   Genes: gmc:GY4MC1_3092 or reh:H16_B1699 or lil:LA_0325 or tmc:LMI_1192 or sca:SCA_2269 or hya:HY04AAS1_1631 or tmc:LMI_2558

4. alcophosphamide:NAD+ oxidoreductase, EC 1.1.1.1
   NADH + H+ + Aldophosphamide <=> Alcophosphamide + NAD  (cytosol)
   Genes: gmc:GY4MC1_3092 or reh:H16_B1699 or lil:LA_0325 or tmc:LMI_1192 or sca:SCA_2269 or hya:HY04AAS1_1631 or tmc:LMI_2558

5. tamoxifen,NADPH:oxygen oxidoreductase (N-oxide-forming), EC 1.14.13.8
   Tamoxifen + NADPH + O2 <=> Tamoxifen N-oxide + H2O + NADP  (cytosol)
   Genes: toq:HCG51_04390